# Phosphonate and phosphinate metabolism - Brucella melitensis ATCC 23457
KEGG pathway bmi00440
Organism: Brucella melitensis ATCC 23457 (Prokaryotes > Bacteria > Alphaproteobacteria > Brucella)
The steps and any description are KEGG's general ones. This genome's genes are matched to them by orthology.
Class: Metabolism > Metabolism of other amino acids

Natural products containing carbon-phosphorous bonds, so-called C-P compounds, are derivatives of phosphonate and phosphinate with substitution of alkyl group for hydrogen of phosphorus-hydrogen bonds. C-P compounds have been found in many organisms, but only protists and bacteria, mostly Actinobacteria, have biosynthetic capacity. A common reaction in the biosynthetic pathway is C-P bond forming reaction from phosphoenolpyruvate (PEP) to phosphonopyruvate (PnPy) catalyzed by PEP phosphomutase. 2-Aminoethylphosphonate (AEP) is the most abundant C-P compound in the natural world. AEP derivatives include phosphonoprotein, phosphonoglycan, and phosphonolipid. Other known C-P compounds are bioactive substances used in medicine (antibiotics) and agriculture (herbicide) such as fosfomycin, FR-33289, rhizocticin, and bialaphos.

Reactions:
alpha-D-Ribose 1-methylphosphonate 5-triphosphate => alpha-D-Ribose 1-methylphosphonate 5-phosphate. alpha-D-Ribose 1-methylphosphonate 5-triphosphate + H2O <=> alpha-D-Ribose 1-methylphosphonate 5-phosphate + Diphosphate (R10186, EC 3.6.1.63). Catalysed by alpha-D-ribose 1-methylphosphonate 5-triphosphate diphosphatase: phnM (BMEA_A0898).
alpha-D-Ribose 1,2-cyclic phosphate 5-phosphate => D-Ribose 1,5-bisphosphate. alpha-D-Ribose 1,2-cyclic phosphate 5-phosphate + H2O <=> D-Ribose 1,5-bisphosphate (R10205, EC 3.1.4.55). Catalysed by phosphoribosyl 1,2-cyclic phosphate phosphodiesterase: BMEA_A1038.
